HCT_116_Zielinski_2017_core (PhysiCelldFBA/dfba_sbml_models): genome-scale metabolic model of Homo sapiens
File HCT_116_Zielinski_2017_core.sbml in the GitHub repository PhysiCelldFBA/dfba_sbml_models.

The model has 382 reactions, 360 metabolites and 414 genes. Metabolites by compartment: cytosol 186, mitochondrion 89, extracellular space 34, endoplasmic reticulum 29, peroxisome 21, t 1.
The model file names no subsystems; reactions are grouped by the subsystem or pathway that their identifiers have in BiGG, VMH, KEGG or MetaCyc, so a group may be only a fragment of its pathway.

Subsystems (reactions, genes):
- Transport, extracellular: 38, 52
- Exchange and demand reactions: 35, 0
- Transport, Mitochondrial: 27, 22
- Valine, leucine, and isoleucine metabolism: 21, 22
- Reactions with no subsystem: 21, 15
- Nucleotide Salvage Pathway: 17, 14
- Cholesterol metabolism: 15, 14
- Purine and Pyrimidine Biosynthesis: 14, 12
- Tryptophan metabolism: 12, 13
- Transport, Peroxisomal: 12, 0
- Glycerophospholipid metabolism: 12, 15
- Glycolysis / Gluconeogenesis: 12, 41
- Transport, Endoplasmic Reticular: 11, 0
- Citric Acid Cycle: 10, 18
- Urea cycle/amino group metabolism: 8, 6
- Pentose phosphate pathway: 8, 9
- Transport: 7, 16
- Lysine metabolism: 6, 7
- Steroid biosynthesis: 6, 7
- Sphingolipid metabolism: 5, 5
- Alanine and Aspartate Metabolism: 5, 6
- R Group Synthesis: 5, 0
- Folate Metabolism: 5, 6
- Oxidative Phosphorylation: 5, 56
- Tyrosine metabolism: 4, 4
- Triacylglycerol Synthesis: 4, 11
- Arginine and proline metabolism: 4, 4
- Glutamate metabolism: 4, 6
- Fatty acid elongation: 4, 2
- Glycine, serine and threonine metabolism: 4, 5
- Glycine and Serine Metabolism: 4, 5
- Starch and sucrose metabolism: 3, 5
- Tetrahydrobiopterin: 2, 2
- Fatty acid oxidation: 2, 3
- Anaplerotic Reactions: 2, 2
- Pyruvate metabolism: 2, 3
- Nucleotides: 2, 2
- Transport, mitochondria: 2, 0
- Exchange/demand reaction: 1, 0
- Propanoate metabolism: 1, 1
- Membrane Lipid Metabolism: 1, 2
- IMP Biosynthesis: 1, 1
- Fatty Acid Metabolism: 1, 1
- Cofactor and Prosthetic Group Biosynthesis: 1, 1
- Pyrimidine Biosynthesis: 1, 1
- Fatty acid synthesis: 1, 4
- Fatty acid activation: 1, 1
- Methane metabolism: 1, 1
- Proline Metabolism: 1, 0
- Galactose metabolism: 1, 1
- Nitrogen metabolism: 1, 9
- Cell Envelope Biosynthesis: 1, 2
- Inositol phosphate metabolism: 1, 1
- Alternate Carbon Metabolism: 1, 2
- Tyr, Phe, Trp Biosynthesis: 1, 1
- Transport, Glycosomal: 1, 0
- Purine synthesis: 1, 1
- Histidine metabolism: 1, 3
- Tyrosine, Tryptophan, and Phenylalanine Metabolism: 1, 1
- Biomass and maintenance functions: 1, 0

Biomass reaction biomass_reaction: 0.587929 L-Alanine [cytosol] + 0.38028 L-Arginine [cytosol] + 0.323313 L-Asparagine [cytosol] + 0.261396 L-Aspartate [cytosol] + 35 ATP [cytosol] + 0.000625488 cardiolipin (homo sapiens) [cytosol] + 0.0335015 CTP [cytosol] + 0.00103421 diacylglycerol (homo sapiens) [cytosol] + 0.0126587 dATP [cytosol] + 0.00849532 dCTP [cytosol] + 0.00847661 dGTP [cytosol] + 0.0126489 dTTP [cytosol] + 0.319051 L-Glutamine [cytosol] + 0.387401 L-Glutamate [cytosol] + 0.504294 Glycine [cytosol] + 0.0345475 glycogen, structure 2 (glycogenin-1,6-{7[1,4-Glc], 4[1,4-Glc]}) [cytosol] + 0.0560778 GTP [cytosol] + 35 H2O [cytosol] + 0.00830964 Hexadecanoate (n-C16:0) [cytosol] + 0.00332198 Hexadecenoate (n-C16:1) [cytosol] + 0.319813 L-Isoleucine [cytosol] + 0.548692 L-Leucine [cytosol] + 0.00247522 lysophosphatidylcholine (homo sapiens) [cytosol] + 0.552717 L-Lysine [cytosol] + 0.00145877 monoacylglycerol 2 (homo sapiens) [cytosol] + 0.00497069 octadecanoate (n-C18:0) [cytosol] + 0.0281411 octadecenoate (n-C18:1) [cytosol] + 0.0106657 phosphatidic acid (homo sapiens) [cytosol] + 0.00502582 phosphatidylinositol (homo sapiens) [cytosol] + 0.0229237 Phosphatidylcholine (homo sapiens) [cytosol] + 0.0182473 phosphatidylethanolamine (homo sapiens) [cytosol] + 0.170743 L-Phenylalanine [cytosol] + 0.00682193 phosphatidylserine (homo sapiens) [cytosol] + 0.385852 L-Serine [cytosol] + 0.0102355 sphingomyelin (homo sapiens) [cytosol] + 0.378004 L-Threonine [cytosol] + 0.0398475 L-Tryptophan [cytosol] + 0.150141 L-Tyrosine [cytosol] + 0.0634484 UTP [cytosol] + 0.385554 L-Valine [cytosol] + 0.23785 L-Proline [mitochondrion] + 0.0292429 Cholesterol [endoplasmic reticulum] + 0.024966 cholesterol ester [endoplasmic reticulum] => 35 ADP [cytosol] + 35 H+ [cytosol] + 35 Phosphate [cytosol]